NAD metabolism in Streptococcus agalactiae GB00954
Subsystem of AGORA2 Streptococcus agalactiae GB00954, a genome-scale metabolic model of Streptococcus agalactiae GB00954, version 2.01. It holds 14 reactions and 17 genes.

1. NAD Kinase (NADK), EC 2.7.1.23
   ATP + Nicotinamide adenine dinucleotide -> ADP + proton + Nicotinamide adenine dinucleotide phosphate  (cytosol)
   Genes: SAG0368_RS0104885
   Rhea 18632; KEGG R00104; MetaNetX MNXR101882

2. NAD kinase (dTTP) (NADK2), EC 2.7.1.23
   dTTP + Nicotinamide adenine dinucleotide -> dTDP + proton + Nicotinamide adenine dinucleotide phosphate  (cytosol)
   Genes: SAG0368_RS0104885
   MetaNetX MNXR94325

3. nicotinamide-nucleotide adenylyltransferase (NMNAT), EC 2.7.7.1, 2.7.7.18
   ATP + proton + NMN -> Nicotinamide adenine dinucleotide + Diphosphate  (cytosol)
   Genes: SAG0368_RS0108525
   Rhea 21363; KEGG R00137; MetaNetX MNXR95841

4. NMN phosphatase (NMNPH), EC 3.1.3.2
   ADP + proton + NMN -> ATP + N-Ribosylnicotinamide  (cytosol)
   Genes: SAG0368_RS0110045
   MetaNetX MNXR4644

5. Purine-Nucleoside Phosphorylase (PNP), EC 2.4.2.-, 2.4.2.1
   hydrogenphosphate + N-Ribosylnicotinamide <-> proton + Nicotinamide + alpha-D-Ribose 1-phosphate  (cytosol)
   Genes: (SAG0368_RS0107435 or SAG0368_RS0107445) or SAG0368_RS0107435 or (WP_000173383.1 or deoD [WP_000022113.1])
   KEGG R02294; MetaNetX MNXR103048

6. nicotinamidase (NNAM), EC 3.5.1.19
   Water + Nicotinamide -> Nicotinate + Ammonium  (cytosol)
   Genes: SAG0368_RS0108585
   MetaNetX MNXR83458

7. NAPRTase (NAPRT), EC 2.4.2.11
   proton + Nicotinate + 5-Phospho-alpha-D-ribose 1-diphosphate -> Nicotinate D-ribonucleotide + Diphosphate  (cytosol)
   Genes: QOR44_RS01680 [WP_000276183.1] or SAG0368_RS0109705
   MetaNetX MNXR101910

8. Nicotinate-Nucleotide Adenylyltransferase (NNATr), EC 2.7.7.1, 2.7.7.18
   ATP + proton + Nicotinate D-ribonucleotide -> Deamino-NAD+ + Diphosphate  (cytosol)
   Genes: 1154959.3.1637_4.peg
   Rhea 22863; KEGG R03005; MetaNetX MNXR101978

9. NAD synthase (nh3) (NADS1), EC 6.3.1.5, 6.3.5.1
   ATP + Deamino-NAD+ + Ammonium -> AMP + proton + Nicotinamide adenine dinucleotide + Diphosphate  (cytosol)
   Genes: 1154959.3.1870.peg
   Rhea 21191; KEGG R00189; MetaNetX MNXR101897

10. NAD Synthase (Glutamine-Hydrolysing) (NADS2), EC 6.3.5.1
   ATP + Deamino-NAD+ + L-glutamine + Water -> AMP + L-glutamate + proton + Nicotinamide adenine dinucleotide + Diphosphate  (cytosol)
   Genes: WP_001042260.1
   Rhea 24387; KEGG R00257; MetaNetX MNXR97678

11. Nicotinate-nucleotide dimethylbenzimidazole phosphoribosyltransferase (NNDMBRT), EC 2.4.2.21
   5,6-Dimethylbenzimidazole + Nicotinate D-ribonucleotide -> N1-(5-Phospho-alpha-D-ribosyl)-5,6-dimethylbenzimidazole + proton + Nicotinate  (cytosol)
   MetaNetX MNXR3837

12. nucleotide phosphatase (NP1_r), EC 2.4.2.1
   proton + Nicotinate + alpha-D-Ribose 1-phosphate <-> Nicotinate D-ribonucleoside + hydrogenphosphate  (cytosol)
   Genes: (SAG0368_RS0107435 or SAG0368_RS0107445) or (deoD [WP_000022113.1] or WP_000173383.1)
   MetaNetX MNXR3856

13. Nicotinate D-Ribonucleotide Phosphohydrolase (NT5C), EC 3.1.3.-, 3.1.3.5
   Water + Nicotinate D-ribonucleotide -> Nicotinate D-ribonucleoside + hydrogenphosphate  (cytosol)
   Genes: SAG0368_RS0101525
   Rhea 30938; KEGG R03346; MetaNetX MNXR102027

14. NADH peroxidase (NPR)
   Hydrogen peroxide + proton + Nicotinamide adenine dinucleotide - reduced -> 2 Water + Nicotinamide adenine dinucleotide  (cytosol)
   Genes: (SAG0368_RS0109800 or SAG0368_RS0105445 or WP_000137258.1) or (WP_000137258.1 or SAG0368_RS0105445 or SAG0368_RS0109800)

Genes: SAG0368_RS0104885, 1154959.3.1870.peg, WP_001042260.1, QOR44_RS01680, SAG0368_RS0109705, SAG0368_RS0108525, SAG0368_RS0110045, SAG0368_RS0108585, 1154959.3.1637_4.peg, SAG0368_RS0107435, SAG0368_RS0107445, deoD, WP_000173383.1, SAG0368_RS0109800, SAG0368_RS0105445, WP_000137258.1, SAG0368_RS0101525